# Cardiolipin Biosynthesis CL(8:0/i-16:0/21:0/25:0) (SMP0438005)

Organism: Homo sapiens
Category: Metabolite Pathway / Metabolic

## Description
Cardiolipin (CL) is an important component of the inner mitochondrial membrane where it constitutes about 20% of the total lipid composition. It is essential for the optimal function of numerous enzymes that are involved in mitochondrial energy metabolism (Wikipedia). Cardiolipin biosynthesis occurs mainly in the mitochondria, but there also exists an alternative synthesis route for CDP-diacylglycerol that takes place in the endoplasmic reticulum. This second route may supplement this pathway. All membrane-localized enzymes are coloured dark green in the image. First, dihydroxyacetone phosphate (or glycerone phosphate) from glycolysis is used by the cytosolic enzyme glycerol-3-phosphate dehydrogenase [NAD(+)] to synthesize sn-glycerol 3-phosphate. Second, the mitochondrial outer membrane enzyme glycerol-3-phosphate acyltransferase esterifies an acyl-group to the sn-1 position of sn-glycerol 3-phosphate to form 1-acyl-sn-glycerol 3-phosphate (lysophosphatidic acid or LPA). Third, the enzyme 1-acyl-sn-glycerol-3-phosphate acyltransferase converts LPA into phosphatidic acid (PA or 1,2-diacyl-sn-glycerol 3-phosphate) by esterifying an acyl-group to the sn-2 position of the glycerol backbone. PA is then transferred to the inner mitochondrial membrane to continue cardiolipin synthesis. Fourth, magnesium-dependent phosphatidate cytidylyltransferase catalyzes the conversion of PA into CDP-diacylglycerol. Fifth, CDP-diacylglycerol--glycerol-3-phosphate 3-phosphatidyltransferase synthesizes phosphatidylglycerophosphate (PGP). Sixth, phosphatidylglycerophosphatase and protein-tyrosine phosphatase dephosphorylates PGP to form phosphatidylglycerol (PG). Last, cardiolipin synthase catalyzes the synthesis of cardiolipin by transferring a phosphatidyl group from a second CDP-diacylglycerol to PG. It requires a divalent metal cation cofactor.

## References
PMID 16678169, PMID 21173190, PMID 22409430, PMID 16460752, PMID 24549054, PMID 7772607, PMID 14702039, PMID 17974005